One subsystem of FNEF8-bin_25_2 (celawson87/reverseEcology), a genome-scale metabolic model of an organism or community that the file does not name: 8 reactions and 16 genes.
The model file names no subsystems; reactions are grouped by the subsystem or pathway that their identifiers have in BiGG, VMH, KEGG or MetaCyc, so a group may be only a fragment of its pathway.

1. maltose_glucohydrolase, EC 3.2.1.20
   H2O + Maltose → 2 D-Glucose  (cytosol)
   Genes: FNEF8-bin_25_2_._CDS_._10041

2. Maltose alpha-D-glucosylmutase, EC 5.4.99.16
   Maltose ⇌ TRHL  (cytosol)
   Genes: FNEF8-bin_25_2_._CDS_._5569 or (FNEF8-bin_25_2_._CDS_._7161 or FNEF8-bin_25_2_._CDS_._6618)

3. cellobiose_glucohydrolase, EC 3.2.1.21
   H2O + CELB → 2 beta-D-Glucose  (cytosol)
   Genes: (FNEF8-bin_25_2_._CDS_._10057 or FNEF8-bin_25_2_._CDS_._5697 or FNEF8-bin_25_2_._CDS_._6405 or FNEF8-bin_25_2_._CDS_._5700) or (FNEF8-bin_25_2_._CDS_._5619 or FNEF8-bin_25_2_._CDS_._5620 or FNEF8-bin_25_2_._CDS_._8541)

4. UDPglucuronate 4-epimerase, EC 5.1.3.6
   UDPglucuronate ⇌ UDPgalacturonate  (cytosol)
   Genes: FNEF8-bin_25_2_._CDS_._5963

5. 3 phospho D glyceroyl phosphate alpha D glucose 1 phosphate 6 phosphotransferase, EC 2.7.1.106
   H+ + Glucose-1-phosphate + 1,3-Bisphospho-D-glycerate ⇌ 3-Phosphoglycerate + alpha-D-glucose-1,6-biphosphate  (cytosol)
   Genes: FNEF8-bin_25_2_._CDS_._5563 or FNEF8-bin_25_2_._CDS_._7080

6. beta-D-Glucose 1-phosphate 1,6-phosphomutase, EC 5.4.2.6
   beta-D-Glucose 1-phosphate ⇌ beta-D-Glucose 6-phosphate  (cytosol)
   Genes: FNEF8-bin_25_2_._CDS_._8453 or FNEF8-bin_25_2_._CDS_._8453

7. cellobiose_glucohydrolase, EC 3.2.1.21, 3.2.1.74
   H2O + CELB → 2 D-Glucose  (cytosol)
   Genes: FNEF8-bin_25_2_._CDS_._5700 or FNEF8-bin_25_2_._CDS_._5697 or FNEF8-bin_25_2_._CDS_._6405 or FNEF8-bin_25_2_._CDS_._10057

8. GTP:alpha-D-glucose-1-phosphate guanylyltransferase, EC 2.7.7.34
   GTP + Glucose-1-phosphate ⇌ PPi + GDP-glucose  (cytosol)
   Genes: FNEF8-bin_25_2_._CDS_._7883

Genes: FNEF8-bin_25_2_._CDS_._10041, FNEF8-bin_25_2_._CDS_._5569, FNEF8-bin_25_2_._CDS_._7161, FNEF8-bin_25_2_._CDS_._6618, FNEF8-bin_25_2_._CDS_._10057, FNEF8-bin_25_2_._CDS_._5697, FNEF8-bin_25_2_._CDS_._6405, FNEF8-bin_25_2_._CDS_._5700, FNEF8-bin_25_2_._CDS_._5619, FNEF8-bin_25_2_._CDS_._5620, FNEF8-bin_25_2_._CDS_._8541, FNEF8-bin_25_2_._CDS_._5963, FNEF8-bin_25_2_._CDS_._5563, FNEF8-bin_25_2_._CDS_._7080, FNEF8-bin_25_2_._CDS_._8453, FNEF8-bin_25_2_._CDS_._7883

Subsystem: Starch and sucrose metabolism